Glycine cleavage system in Bordetella pertussis Tohama I
Subsystem of Bordetella pertussis Tohama I SEED model (ModelSEED/ProjectNotebooks), a genome-scale metabolic model of Bordetella pertussis Tohama I. It holds 3 reactions and 4 genes.

- Glycine + H+ + Lipoylprotein -> CO2 + S-Aminomethyldihydrolipoylprotein in the cytosol. glycine:lipoylprotein oxidoreductase (decarboxylating and (EC 1.4.4.2), encoded by peg.166.
- Tetrahydrofolate + S-Aminomethyldihydrolipoylprotein -> NH3 + 5-10-Methylenetetrahydrofolate + Dihydrolipolprotein in the cytosol. S-aminomethyldihydrolipoylprotein:(6S)-tetrahydrofolate (EC 2.1.2.10), encoded by peg.164 and peg.165.
- NAD + Dihydrolipolprotein <-> NADH + H+ + Lipoylprotein in the cytosol. dihydrolipoylprotein:NAD+ oxidoreductase (EC 1.8.1.4), encoded by peg.1521 or (peg.165 and peg.166).

Genes: peg.166, peg.164, peg.165, peg.1521